Sphingolipid metabolism in Gordonia bronchialis (strain ATCC 25592 / DSM 43247 / JCM 3198 / NCTC 10667)
Subsystem of Path2Models BMID000000140559, a genome-scale metabolic model of Gordonia bronchialis (strain ATCC 25592 / DSM 43247 / JCM 3198 / NCTC 10667). It holds 2 reactions and 1 gene.
The model assigns no subsystems; reactions are grouped by the KEGG pathway of their KEGG reaction, so a group may be only a fragment of its pathway. Arrows are two-way because the pipeline did not curate directions.

1. Phytoceramide amidohydrolase, EC 3.5.1.23
   H2O + N-acyl-4-hydroxysphinganine ⇌ fatty acid anion + 4-hydroxysphinganine  (intracellular)
   Genes: MetaCyc_GHJF_2028_MONOMER
   KEGG R06528

2. N-Acylsphingosine amidohydrolase, EC 3.5.1.23
   N-acylsphingosine + H2O ⇌ sphingosine(1+) + fatty acid anion  (intracellular)
   Genes: MetaCyc_GHJF_2028_MONOMER
   KEGG R01493, R01494